A KEGG organism pathway
Organism: Colwellia sp. Arc7-635 (Prokaryotes > Bacteria > other Gammaproteobacteria > Colwellia)
The steps and any description are KEGG's general ones. This genome's genes are matched to them by orthology.

## Interactions and regulation (reference wiring, genes placed by orthology)
- Orthophosphate is linked to phoR (relation type not given).
- phoR activates phoB and EKO29_06250 [phoB1] by phosphorylation.
- phoB induces expression of EKO29_02230 [ALP]/EKO29_02235 [ALP]/EKO29_11540 [ALP].
- EKO29_06250 [phoB1] induces expression of EKO29_02230 [ALP]/EKO29_02235 [ALP]/EKO29_11540 [ALP] and EKO29_12910 [phoD]/EKO29_13095 [phoD].
- Magnesium cation is linked to EKO29_08600 [phoQ] (relation type not given).
- EKO29_08600 [phoQ] activates EKO29_08605 [phoP] by phosphorylation.
- Polymyxin B is linked to EKO29_08600 [phoQ] (relation type not given).
- Potassium cation is linked to envZ (relation type not given).
- envZ activates ompR by phosphorylation.
- EKO29_01770 [cpxA] activates EKO29_00485 [cpxR]/EKO29_01780 [cpxR] by phosphorylation.
- EKO29_00485 [cpxR]/EKO29_01780 [cpxR] induces expression of EKO29_01970 [degP].
- D-Glucose is linked to EKO29_07755 [rcsF] (relation type not given).
- csrA induces expression of barA.
- barA activates uvrY by phosphorylation.
- Copper is linked to EKO29_10220 [cusS] (relation type not given).
- EKO29_02780 [baeS] activates EKO29_02775 [baeR] by phosphorylation.
- EKO29_02775 [baeR] represses expression of EKO29_09780 [mdtA].
- glnD activates EKO29_06700 [glnB]/EKO29_13875 [glnB].
- EKO29_06700 [glnB]/EKO29_13875 [glnB] activates EKO29_02330 [glnL].
- EKO29_02330 [glnL] activates EKO29_02325 [glnG] by phosphorylation.
- EKO29_02325 [glnG] induces expression of EKO29_02340 [glnA].
- Nitrogen is linked to EKO29_02330 [glnL] (relation type not given).
- EKO29_18545 [rpoN] induces expression of EKO29_17910 [pilA].
- EKO29_17475 [glrK] activates the complex of EKO29_17485 [glrR] + EKO29_18545 [rpoN] by phosphorylation.
- The complex of EKO29_16740 [cheA] + EKO29_03090 [aer] group (EKO29_03090 [aer], EKO29_04690 [mcp], EKO29_09115 [mcp], EKO29_17965 [mcp], EKO29_00745 [mcp], EKO29_14160 [mcp], EKO29_00870 [mcp], EKO29_10015 [mcp], EKO29_05830 [mcp], EKO29_10310 [mcp], EKO29_18855 [mcp], EKO29_19155 [mcp], EKO29_19230 [mcp], EKO29_19475 [mcp], EKO29_15905 [mcp], EKO29_15975 [mcp], EKO29_16205 [mcp], EKO29_03775 [mcp], EKO29_08385 [mcp]) + EKO29_16710 [cheW]/EKO29_16715 [cheW] activates cheY/EKO29_13800 [cheY] and EKO29_16995 [cheV] by phosphorylation.
- EKO29_16990 [cheR] activates EKO29_03090 [aer] group by methylation.
- Colistin (INN)/Polymyxin B (INN) is linked to EKO29_03700 [parS] (relation type not given).
- EKO29_03700 [parS] activates EKO29_17765 [parR] by phosphorylation.
- Fe-enterobactin is linked to EKO29_00480 [pfeS] (relation type not given).
- Oxygen is linked to EKO29_10375 [fixL] (relation type not given).
- EKO29_16860 [flrA] induces expression of EKO29_16855 [flrB].
- EKO29_16855 [flrB] activates EKO29_16850 [flrC] by phosphorylation.
- EKO29_18545 [rpoN] induces expression of EKO29_16855 [flrB].
- EKO29_20020 [regB] activates EKO29_20015 [regA] by phosphorylation.
- EKO29_20015 [regA] induces expression of petA, EKO29_18430 [CYTB], EKO29_18425 [CYC1], ccoN, ccoO, EKO29_06830 [ccoQ], ccoP, EKO29_03080 [cydA], cydB/EKO29_03075 [cydB] and cydX.
- flgM inhibits EKO29_16755 [fliA].

## Genes
- phoR (EKO29_15510): phosphate regulon sensor histidine kinase PhoR [K07636; EC 2.7.13.3]
- phoB (EKO29_15515): phosphate regulon transcriptional regulatory protein PhoB [K07657]
- EKO29_06250: response regulator transcription factor [K07658]
- EKO29_02230: alkaline phosphatase [K01077; EC 3.1.3.1]
- EKO29_02235: alkaline phosphatase [K01077; EC 3.1.3.1]
- EKO29_11540: alkaline phosphatase [K01077; EC 3.1.3.1]
- EKO29_12910: hypothetical protein [K01113; EC 3.1.3.1]
- EKO29_13095: alkaline phosphatase family protein [K01113; EC 3.1.3.1]
- pstS (EKO29_15505): phosphate ABC transporter substrate-binding protein PstS family protein [K02040]
- EKO29_08600: GHKL domain-containing protein [K07637; EC 2.7.13.3]
- EKO29_08605: response regulator transcription factor [K07660]
- envZ (EKO29_01130): two-component system sensor histidine kinase EnvZ [K07638; EC 2.7.13.3]
- ompR (EKO29_01125): two-component system response regulator OmpR [K07659]
- EKO29_01770: HAMP domain-containing protein [K07640; EC 2.7.13.3]
- EKO29_00485: response regulator transcription factor [K07662]
- EKO29_01780: response regulator transcription factor [K07662]
- EKO29_00190: response regulator transcription factor [K07661]
- EKO29_01970: serine protease [K04771; EC 3.4.21.107]
- EKO29_02780: HAMP domain-containing protein [K07642; EC 2.7.13.3]
- EKO29_02775: response regulator [K07664]
- EKO29_09780: efflux RND transporter periplasmic adaptor subunit [K07799]
- EKO29_10220: HAMP domain-containing protein [K07644; EC 2.7.13.3]
- EKO29_00830: efflux RND transporter periplasmic adaptor subunit [K07798]
- EKO29_09315: efflux RND transporter periplasmic adaptor subunit [K07798]
- EKO29_00825: efflux RND transporter permease subunit [K07787]
- EKO29_16925: flagellin FliC [K02406]
- EKO29_16930: flagellin FliC [K02406]
- EKO29_16755: RNA polymerase sigma factor FliA [K02405]
- pomA (EKO29_17345): flagellar motor protein PomA [K02556]
- EKO29_16730: flagellar motor protein [K02556]
- arcA (EKO29_18620): two-component system response regulator ArcA [K07773]
- EKO29_00915: heme A synthase [K02259; EC 1.17.99.9]
- dnaA (EKO29_00005): chromosomal replication initiator protein DnaA [K02313]
- pdsS (EKO29_11585): proteobacterial dedicated sortase system histidine kinase [K14980; EC 2.7.13.3]
- EKO29_03700: two-component sensor histidine kinase [K18072; EC 2.7.13.3]
- EKO29_17765: response regulator transcription factor [K18073]
- EKO29_00480: sensor histidine kinase [K19609; EC 2.7.13.3]
- EKO29_04160: NAD-dependent malic enzyme [K00027; EC 1.1.1.38]
- EKO29_17415: ATP-binding cassette domain-containing protein [K09697; EC 7.2.2.4]
- EKO29_17410: ABC transporter permease [K09696]
- EKO29_06415: response regulator transcription factor [K07684]
- EKO29_07755: rcsF protein [K06080]
- barA (EKO29_04345): two-component sensor histidine kinase BarA [K07678; EC 2.7.13.3]
- uvrY (EKO29_12180): two-component system response regulator UvrY [K07689]
- csrA (EKO29_15000): carbon storage regulator [K03563]
- EKO29_14475: class A beta-lactamase-related serine hydrolase [K01467; EC 3.5.2.6]
- glnD (EKO29_08655): [protein-PII] uridylyltransferase [K00990; EC 2.7.7.59]
- EKO29_06700: P-II family nitrogen regulator [K04751]
- EKO29_13875: nitrogen regulatory protein P-II [K04751]
- EKO29_02330: nitrogen regulation protein NR(II) [K07708; EC 2.7.13.3]
- EKO29_02325: nitrogen regulation protein NR(I) [K07712]
- EKO29_02340: glutamate--ammonia ligase [K01915; EC 6.3.1.2]
- EKO29_20100: sigma-54-dependent Fis family transcriptional regulator [K07713]
- EKO29_09910: acetyl-CoA C-acyltransferase [K00626; EC 2.3.1.9]
- EKO29_12755: acetyl-CoA C-acyltransferase [K00626; EC 2.3.1.9]
- EKO29_18545: RNA polymerase factor sigma-54 [K03092]
- EKO29_17910: prepilin-type N-terminal cleavage/methylation domain-containing protein [K02650]
- EKO29_17475: HAMP domain-containing histidine kinase [K07711; EC 2.7.13.3]
- EKO29_17485: response regulator [K07715]
- EKO29_03580: cytochrome b/b6 domain-containing protein [K03620]
- EKO29_16990: protein-glutamate O-methyltransferase CheR [K00575; EC 2.1.1.80]
- EKO29_04690: methyl-accepting chemotaxis protein [K03406]
- EKO29_09115: PAS domain S-box protein [K03406]
- EKO29_17965: methyl-accepting chemotaxis protein [K03406]
- EKO29_00745: methyl-accepting chemotaxis protein [K03406]
- EKO29_14160: methyl-accepting chemotaxis protein [K03406]
- EKO29_00870: methyl-accepting chemotaxis protein [K03406]
- EKO29_10015: methyl-accepting chemotaxis protein [K03406]
- EKO29_05830: methyl-accepting chemotaxis protein [K03406]
- EKO29_10310: methyl-accepting chemotaxis protein [K03406]
- EKO29_18855: methyl-accepting chemotaxis protein [K03406]
- EKO29_19155: methyl-accepting chemotaxis protein [K03406]
- EKO29_19230: methyl-accepting chemotaxis protein [K03406]
- EKO29_19475: methyl-accepting chemotaxis protein [K03406]
- EKO29_15905: methyl-accepting chemotaxis protein [K03406]
- EKO29_15975: methyl-accepting chemotaxis protein [K03406]
- EKO29_16205: methyl-accepting chemotaxis protein [K03406]
- EKO29_03775: methyl-accepting chemotaxis protein [K03406]
- EKO29_08385: methyl-accepting chemotaxis protein [K03406]
- EKO29_03090: PAS domain S-box protein [K03776]
- EKO29_16710: chemotaxis protein CheW [K03408]
- EKO29_16715: chemotaxis protein CheW [K03408]
- EKO29_16740: chemotaxis protein CheA [K03407; EC 2.7.13.3]
- EKO29_13800: response regulator [K03413]
- cheY (EKO29_16750): chemotaxis protein CheY [K03413]
- EKO29_16995: chemotaxis signal transduction protein CheV [K03415]
- EKO29_10375: PAS domain S-box protein [K14986; EC 2.7.13.3]
- EKO29_16860: sigma-54-dependent Fis family transcriptional regulator [K10941]
- EKO29_16855: PAS domain-containing sensor histidine kinase [K10942; EC 2.7.13.3]
- EKO29_16850: sigma-54-dependent Fis family transcriptional regulator [K10943]
- EKO29_13215: Crp/Fnr family transcriptional regulator [K10914]
- EKO29_04400: glutaminase [K01425; EC 3.5.1.2]
- EKO29_20020: HAMP domain-containing histidine kinase [K15011; EC 2.7.13.3]
- EKO29_20015: response regulator [K15012]
- petA (EKO29_18435): ubiquinol-cytochrome c reductase iron-sulfur subunit [K00411; EC 7.1.1.8]
- EKO29_18430: cytochrome bc complex cytochrome b subunit [K00412]
- EKO29_18425: cytochrome c1 [K00413]
- ccoN (EKO29_06840): cytochrome-c oxidase, cbb3-type subunit I [K00404; EC 7.1.1.9]
- ccoO (EKO29_06835): cytochrome-c oxidase, cbb3-type subunit II [K00405]
- EKO29_06830: cbb3-type cytochrome c oxidase subunit 3 [K00407]
- ccoP (EKO29_06825): cytochrome-c oxidase, cbb3-type subunit III [K00406]
- EKO29_03080: cytochrome ubiquinol oxidase subunit I [K00425; EC 7.1.1.7]
- EKO29_03075: cytochrome d ubiquinol oxidase subunit II [K00426; EC 7.1.1.7]
- cydB (EKO29_14500): cytochrome d ubiquinol oxidase subunit II [K00426; EC 7.1.1.7]
- cydX (EKO29_14495): cytochrome bd-I oxidase subunit CydX [K00424; EC 7.1.1.7]
- tolC (EKO29_15255): outer membrane channel protein TolC [K12340]
- EKO29_01560: sugar ABC transporter substrate-binding protein [K01991]
- EKO29_16635: sugar transporter [K01991]
- EKO29_16650: polysaccharide biosynthesis/export protein [K01991]
- EKO29_12070: low molecular weight phosphotyrosine protein phosphatase [K25307; EC 3.1.3.48]
- EKO29_01675: UDP-N-acetylglucosamine 2-epimerase (non-hydrolyzing) [K01791; EC 5.1.3.14]
- EKO29_16620: UDP-N-acetylglucosamine 2-epimerase (non-hydrolyzing) [K01791; EC 5.1.3.14]
- EKO29_16615: UDP-N-acetyl-D-mannosamine dehydrogenase [K02472; EC 1.1.1.336]
- EKO29_15175: DUF4974 domain-containing protein [K07165]
- flgM (EKO29_17005): flagellar biosynthesis anti-sigma factor FlgM [K02398]

This pathway is Two-component system - Colwellia sp. Arc7-635.
KEGG pathway cov02020
Class: Environmental Information Processing > Signal transduction

Two-component signal transduction systems enable bacteria to sense, respond, and adapt to changes in their environment or in their intracellular state. Each two-component system consists of a sensor protein-histidine kinase (HK) and a response regulator (RR). In the prototypical two-component pathway, the sensor HK phosphorylates its own conserved His residue in response to a signal(s) in the environment. Subsequently, the phosphoryl group of HK is transferred onto a specific Asp residue on the RR. The activated RR can then effect changes in cellular physiology, often by regulating gene expression. Two-component pathways thus often enable cells to sense and respond to stimuli by inducing changes in transcription.
